One subsystem of Path2Models BMID000000142774, a genome-scale metabolic model of Flexibacter litoralis (strain ATCC 23117 / DSM 6794 / NBRC 15988 / NCIMB 1366 / Sio-4): 1 reaction and 1 gene.
The model assigns no subsystems; reactions are grouped by the KEGG pathway of their KEGG reaction, so a group may be only a fragment of its pathway. Arrows are two-way because the pipeline did not curate directions.

reaction | equation | compartment | EC | gene rule | PMID
chorismate hydroxymutase | chorismate(2-) ⇌ isochorismate(2-) | intracellular | 5.4.4.2, 5.4.99.6 | Fleli_0249 | -

Subsystem: Biosynthesis of siderophore group nonribosomal peptides